A KEGG organism pathway
Organism: Prochlorococcus marinus MIT 9301 (Prokaryotes > Bacteria > Cyanobacteriota > Prochlorococcus)
Projected from a reference pathway through KEGG orthologs, so not all of it need apply to this organism.

## Reaction sequence 1
1) 5-Phospho-alpha-D-ribose 1-diphosphate + L-Glutamine => 5-Phosphoribosylamine. 5-Phosphoribosylamine + Diphosphate + L-Glutamate <=> L-Glutamine + 5-Phospho-alpha-D-ribose 1-diphosphate + H2O (R01072, EC 2.4.2.14). Catalysed by amidophosphoribosyltransferase: purF (P9301_00031).
2) 5-Phosphoribosylamine => 5'-Phosphoribosylglycinamide. ATP + 5-Phosphoribosylamine + Glycine <=> ADP + Orthophosphate + 5'-Phosphoribosylglycinamide (R04144, EC 6.3.4.13). Catalysed by phosphoribosylamine---glycine ligase: purD (P9301_15261).
3) 5'-Phosphoribosylglycinamide => 5'-Phosphoribosyl-N-formylglycinamide. 10-Formyltetrahydrofolate + 5'-Phosphoribosylglycinamide <=> Tetrahydrofolate + 5'-Phosphoribosyl-N-formylglycinamide (R04325, EC 2.1.2.2). Catalysed by phosphoribosylglycinamide formyltransferase 1: purN (P9301_09681). Alternatively: Formate + ATP + 5'-Phosphoribosylglycinamide <=> ADP + Orthophosphate + 5'-Phosphoribosyl-N-formylglycinamide (R06974, EC 6.3.1.21). Catalysed by phosphoribosylglycinamide formyltransferase 2: purT (P9301_10931).
4) 5'-Phosphoribosyl-N-formylglycinamide => 2-(Formamido)-N1-(5'-phosphoribosyl)acetamidine. ATP + 5'-Phosphoribosyl-N-formylglycinamide + L-Glutamine + H2O <=> ADP + Orthophosphate + 2-(Formamido)-N1-(5'-phosphoribosyl)acetamidine + L-Glutamate (R04463, EC 6.3.5.3). Catalysed by phosphoribosylformylglycinamidine synthase subunit PurS: purS (P9301_08401); phosphoribosylformylglycinamidine synthase subunit PurQ / glutaminase: P9301_08411; phosphoribosylformylglycinamidine synthase subunit PurL: P9301_00021.
5) 2-(Formamido)-N1-(5'-phosphoribosyl)acetamidine => Aminoimidazole ribotide. ATP + 2-(Formamido)-N1-(5'-phosphoribosyl)acetamidine <=> ADP + Orthophosphate + Aminoimidazole ribotide (R04208, EC 6.3.3.1). Catalysed by phosphoribosylformylglycinamidine cyclo-ligase: purM (P9301_17811).
6) Aminoimidazole ribotide => 5-Carboxyamino-1-(5-phospho-D-ribosyl)imidazole. ATP + Aminoimidazole ribotide + HCO3- <=> ADP + Orthophosphate + 5-Carboxyamino-1-(5-phospho-D-ribosyl)imidazole (R07404, EC 6.3.4.18). Catalysed by 5-(carboxyamino)imidazole ribonucleotide synthase: purK (P9301_07361).
7) 5-Carboxyamino-1-(5-phospho-D-ribosyl)imidazole <=> 1-(5-Phospho-D-ribosyl)-5-amino-4-imidazolecarboxylate (R07405, EC 5.4.99.18). Catalysed by 5-(carboxyamino)imidazole ribonucleotide mutase: purE (P9301_01871).
8) 1-(5-Phospho-D-ribosyl)-5-amino-4-imidazolecarboxylate <=> 1-(5'-Phosphoribosyl)-5-amino-4-(N-succinocarboxamide)-imidazole. ATP + 1-(5-Phospho-D-ribosyl)-5-amino-4-imidazolecarboxylate + L-Aspartate <=> ADP + Orthophosphate + 1-(5'-Phosphoribosyl)-5-amino-4-(N-succinocarboxamide)-imidazole (R04591, EC 6.3.2.6). Catalysed by phosphoribosylaminoimidazole-succinocarboxamide synthase: purC (P9301_15251).
9) 1-(5'-Phosphoribosyl)-5-amino-4-(N-succinocarboxamide)-imidazole <=> 1-(5'-Phosphoribosyl)-5-amino-4-imidazolecarboxamide. 1-(5'-Phosphoribosyl)-5-amino-4-(N-succinocarboxamide)-imidazole <=> Fumarate + 1-(5'-Phosphoribosyl)-5-amino-4-imidazolecarboxamide (R04559, EC 4.3.2.2). Catalysed by adenylosuccinate lyase: purB (P9301_16551).
10) 1-(5'-Phosphoribosyl)-5-amino-4-imidazolecarboxamide => 1-(5'-Phosphoribosyl)-5-formamido-4-imidazolecarboxamide. 10-Formyltetrahydrofolate + 1-(5'-Phosphoribosyl)-5-amino-4-imidazolecarboxamide <=> Tetrahydrofolate + 1-(5'-Phosphoribosyl)-5-formamido-4-imidazolecarboxamide (R04560, EC 2.1.2.3). Catalysed by phosphoribosylaminoimidazolecarboxamide formyltransferase / IMP cyclohydrolase: purH (P9301_02891).
11) 1-(5'-Phosphoribosyl)-5-formamido-4-imidazolecarboxamide <=> IMP. IMP + H2O <=> 1-(5'-Phosphoribosyl)-5-formamido-4-imidazolecarboxamide (R01127, EC 3.5.4.10). Catalysed by phosphoribosylaminoimidazolecarboxamide formyltransferase / IMP cyclohydrolase: purH.

## Reaction sequence 2
1) IMP => Xanthosine 5'-phosphate. IMP + NAD+ + H2O <=> Xanthosine 5'-phosphate + NADH + H+ (R01130, EC 1.1.1.205). Catalysed by IMP dehydrogenase: guaB (P9301_11681).
2) Xanthosine 5'-phosphate => GMP. ATP + Xanthosine 5'-phosphate + Ammonia <=> AMP + Diphosphate + GMP (R01230, EC 6.3.5.2). Catalysed by GMP synthase (glutamine-hydrolysing): P9301_00361. Alternatively: ATP + Xanthosine 5'-phosphate + L-Glutamine + H2O <=> AMP + Diphosphate + GMP + L-Glutamate (R01231, EC 6.3.5.2). Catalysed by GMP synthase (glutamine-hydrolysing): P9301_00361.
3) GMP <=> GDP. ATP + GMP <=> ADP + GDP (R00332, EC 2.7.4.8). Catalysed by guanylate kinase: gmk (P9301_04921).
4) GDP <=> GTP. ATP + GDP <=> ADP + GTP (R00330, EC 2.7.4.6). Catalysed by nucleoside-diphosphate kinase: ndk (P9301_00491).

## Reaction sequence 3
1) IMP => N6-(1,2-Dicarboxyethyl)-AMP. GTP + IMP + L-Aspartate <=> GDP + Orthophosphate + N6-(1,2-Dicarboxyethyl)-AMP (R01135, EC 6.3.4.4). Catalysed by adenylosuccinate synthase: purA (P9301_05331).
2) N6-(1,2-Dicarboxyethyl)-AMP => AMP. N6-(1,2-Dicarboxyethyl)-AMP <=> Fumarate + AMP (R01083, EC 4.3.2.2). Catalysed by adenylosuccinate lyase: purB.
3) AMP <=> ADP. ATP + AMP <=> 2 ADP (R00127, EC 2.7.4.3). Catalysed by adenylate kinase: adk (P9301_17301).
4) ADP <=> ATP. ATP + NDP <=> ADP + Nucleoside triphosphate (R00331, EC 2.7.4.6). Catalysed by nucleoside-diphosphate kinase: ndk.

## Reaction sequence 4 (genes listed for only part of it)
1) AMP => IMP. Reaction R00181. No gene is listed for this step.
2) IMP => Inosine. IMP + H2O <=> Inosine + Orthophosphate (R01126, EC 3.1.3.5). Catalysed by 5'/3'-nucleotidase: surE (P9301_14561).
3) From the substrate of step 1: AMP => Adenosine. AMP + H2O <=> Adenosine + Orthophosphate (R00183, EC 3.1.3.5). Catalysed by 5'/3'-nucleotidase: surE.
4) Adenosine => Inosine. Adenosine + H2O <=> Inosine + Ammonia (R01560, EC 3.5.4.4). Catalysed by purine-nucleoside/S-methyl-5'-thioadenosine phosphorylase / adenosine deaminase: P9301_05541.
5) Inosine <=> Hypoxanthine. Inosine + Orthophosphate <=> Hypoxanthine + alpha-D-Ribose 1-phosphate (R01863, EC 2.4.2.1). Catalysed by purine-nucleoside/S-methyl-5'-thioadenosine phosphorylase / adenosine deaminase: P9301_05541.
6) Hypoxanthine => Xanthine. Reaction R01768 or R01769. No gene is listed for this step.
7) Xanthine => Urate. Reaction R02103 or R02107. No gene is listed for this step.

## Reaction sequence 5 (genes listed for only part of it)
1) GMP => Guanosine. GMP + H2O <=> Guanosine + Orthophosphate (R01227, EC 3.1.3.5). Catalysed by 5'/3'-nucleotidase: surE.
2) Guanosine <=> Guanine. Guanosine + Orthophosphate <=> Guanine + alpha-D-Ribose 1-phosphate (R02147, EC 2.4.2.1). Catalysed by purine-nucleoside/S-methyl-5'-thioadenosine phosphorylase / adenosine deaminase: P9301_05541.
3) Guanine => Xanthine. Reaction R01676. No gene is listed for this step.
4) Xanthine => Urate. Reaction R02103 or R02107. No gene is listed for this step.

## Further reactions
  D-Ribose 5-phosphate => 5-Phospho-alpha-D-ribose 1-diphosphate. ATP + D-Ribose 5-phosphate <=> AMP + 5-Phospho-alpha-D-ribose 1-diphosphate (R01049, EC 2.7.6.1). Catalysed by ribose-phosphate pyrophosphokinase: prsA (P9301_11871).
  1-(5'-Phosphoribosyl)-5-amino-4-imidazolecarboxamide <=> 5-Amino-4-imidazolecarboxyamide. 1-(5'-Phosphoribosyl)-5-amino-4-imidazolecarboxamide + Diphosphate <=> 5-Amino-4-imidazolecarboxyamide + 5-Phospho-alpha-D-ribose 1-diphosphate (R04378, EC 2.4.2.7). Catalysed by adenine phosphoribosyltransferase: apt (P9301_14411).
  dAMP <=> dADP. ATP + dAMP <=> ADP + dADP (R01547, EC 2.7.4.3). Catalysed by adenylate kinase: adk.
  dADP <=> dATP. ATP + dADP <=> ADP + dATP (R01137, EC 2.7.4.6). Catalysed by nucleoside-diphosphate kinase: ndk.
  dAMP <=> Deoxyadenosine. dAMP + H2O <=> Deoxyadenosine + Orthophosphate (R02088, EC 3.1.3.5). Catalysed by 5'/3'-nucleotidase: surE.
  AMP <=> Adenine. AMP + Diphosphate <=> Adenine + 5-Phospho-alpha-D-ribose 1-diphosphate (R00190, EC 2.4.2.7). Catalysed by adenine phosphoribosyltransferase: apt.
  Adenosine <=> Adenine. Adenosine + Orthophosphate <=> Adenine + alpha-D-Ribose 1-phosphate (R01561, EC 2.4.2.1). Catalysed by purine-nucleoside/S-methyl-5'-thioadenosine phosphorylase / adenosine deaminase: P9301_05541.
  Xanthosine 5'-phosphate => Xanthosine. Xanthosine 5'-phosphate + H2O <=> Xanthosine + Orthophosphate (R02719, EC 3.1.3.5). Catalysed by 5'/3'-nucleotidase: surE.
  Urea => HCO3- + Ammonia. Urea + 2 H2O <=> HCO3- + 2 Ammonia (R13420, EC 3.5.1.5). Catalysed by urease subunit alpha: ureC (P9301_08931); urease subunit beta: ureB (P9301_08921); urease subunit gamma: ureA (P9301_08911).
  ADP => P1,P4-Bis(5'-adenosyl)tetraphosphate. ADP + ATP <=> Orthophosphate + P1,P4-Bis(5'-adenosyl)tetraphosphate (R00126, EC 2.7.7.53). Catalysed by sulfate adenylyltransferase (ADP) / ATP adenylyltransferase: apa2 (P9301_09851).
  ATP => 3',5'-Cyclic AMP. ATP <=> 3',5'-Cyclic AMP + Diphosphate (R00089, EC 4.6.1.1). Catalysed by adenylate cyclase: P9301_01751.
  ATP => dATP. dATP + Thioredoxin disulfide + H2O <=> ATP + Thioredoxin (R02014, EC 1.17.4.2). Catalysed by ribonucleotide reductase, class II: nrdJ (P9301_07141).
  dGDP <=> dGTP. ATP + dGDP <=> ADP + dGTP (R01857, EC 2.7.4.6). Catalysed by nucleoside-diphosphate kinase: ndk.
  dGTP => dGMP. dGTP + H2O <=> dGMP + Diphosphate (R01855, EC 3.6.1.-). Catalysed by XTP/dITP diphosphohydrolase: P9301_03031.
  dGMP <=> Deoxyguanosine. dGMP + H2O <=> Deoxyguanosine + Orthophosphate (R01968, EC 3.1.3.5). Catalysed by 5'/3'-nucleotidase: surE.
  dGMP <=> dGDP. ATP + dGMP <=> ADP + dGDP (R02090, EC 2.7.4.8). Catalysed by guanylate kinase: gmk.
  N6-Succino-2-amino-2'-deoxyadenylate => dZMP. N6-Succino-2-amino-2'-deoxyadenylate <=> dZMP + Fumarate (R12851, EC 4.3.2.2). Catalysed by adenylosuccinate lyase: purB.
  dZMP => dZDP. dZMP + ATP <=> dZDP + ADP (R12852, EC 2.7.4.8). Catalysed by guanylate kinase: gmk.
  dZDP => dZTP. dZDP + ATP <=> dZTP + ADP (R12853, EC 2.7.4.6). Catalysed by nucleoside-diphosphate kinase: ndk.
  GTP => Guanosine 3'-diphosphate 5'-triphosphate. ATP + GTP <=> AMP + Guanosine 3'-diphosphate 5'-triphosphate (R00429, EC 2.7.6.5). Catalysed by GTP diphosphokinase / guanosine-3',5'-bis(diphosphate) 3'-diphosphatase: spoT (P9301_02111).
  Guanosine 3'-diphosphate 5'-triphosphate <=> Guanosine 3',5'-bis(diphosphate). Guanosine 3'-diphosphate 5'-triphosphate + H2O <=> Guanosine 3',5'-bis(diphosphate) + Orthophosphate (R03409, EC 3.6.1.11, 3.6.1.40). Catalysed by exopolyphosphatase / guanosine-5'-triphosphate,3'-diphosphate pyrophosphatase: ppx (P9301_04821).
  Guanosine 3',5'-bis(diphosphate) <=> GDP. Guanosine 3',5'-bis(diphosphate) + H2O <=> GDP + Diphosphate (R00336, EC 3.1.7.2). Catalysed by GTP diphosphokinase / guanosine-3',5'-bis(diphosphate) 3'-diphosphatase: spoT.
  GTP => 3',5'-Cyclic GMP. GTP <=> 3',5'-Cyclic GMP + Diphosphate (R00434, EC 4.6.1.1). Catalysed by adenylate cyclase: P9301_01751.
  GTP => dGTP. dGTP + Thioredoxin disulfide + H2O <=> GTP + Thioredoxin (R02020, EC 1.17.4.2). Catalysed by ribonucleotide reductase, class II: nrdJ.
  IDP <=> ITP. ATP + IDP <=> ADP + ITP (R00722, EC 2.7.4.6). Catalysed by nucleoside-diphosphate kinase: ndk.
  ITP => IMP. ITP + H2O <=> IMP + Diphosphate (R00720, EC 3.6.1.66). Catalysed by XTP/dITP diphosphohydrolase: P9301_03031.
  ADP-ribose => D-Ribose 5-phosphate. ADP-ribose + H2O <=> AMP + D-Ribose 5-phosphate (R01054, EC 3.6.1.13, 3.6.1.-). Catalysed by ADP-ribose diphosphatase: P9301_03101.
  alpha-D-Ribose 1-phosphate <=> D-Ribose 5-phosphate (R01057, EC 5.4.2.2). Catalysed by phosphoglucomutase: pgm (P9301_00881).
  XTP => Xanthosine 5'-phosphate. XTP + H2O <=> Xanthosine 5'-phosphate + Diphosphate (R02720, EC 3.6.1.66). Catalysed by XTP/dITP diphosphohydrolase: P9301_03031.
  dIDP <=> dITP. ATP + dIDP <=> ADP + dITP (R03530, EC 2.7.4.6). Catalysed by nucleoside-diphosphate kinase: ndk.
  dITP => 2'-Deoxyinosine 5'-phosphate. dITP + H2O <=> 2'-Deoxyinosine 5'-phosphate + Diphosphate (R03531, EC 3.6.1.66). Catalysed by XTP/dITP diphosphohydrolase: P9301_03031.
  3'-AMP => Adenosine. 3'-AMP + H2O <=> Adenosine + Orthophosphate (R01562, EC 3.1.3.6). Catalysed by 5'/3'-nucleotidase: surE.
  Guanosine 3'-phosphate => Guanosine. Guanosine 3'-phosphate + H2O <=> Guanosine + Orthophosphate (R02148, EC 3.1.3.6). Catalysed by 5'/3'-nucleotidase: surE.
  Sulfate => Adenylyl sulfate. ATP + Sulfate <=> Diphosphate + Adenylyl sulfate (R00529, EC 2.7.7.4). Catalysed by sulfate adenylyltransferase: met3 (P9301_02491).
  Adenylyl sulfate => 3'-Phosphoadenylyl sulfate. ATP + Adenylyl sulfate <=> ADP + 3'-Phosphoadenylyl sulfate (R00509, EC 2.7.1.25). Catalysed by adenylylsulfate kinase: cysC (P9301_01861).
  Adenylyl sulfate => P1,P4-Bis(5'-adenosyl)tetraphosphate. Adenylyl sulfate + ATP <=> Sulfate + P1,P4-Bis(5'-adenosyl)tetraphosphate (R01618, EC 2.7.7.53). Catalysed by sulfate adenylyltransferase (ADP) / ATP adenylyltransferase: apa2.

The pathway described above: Purine metabolism - Prochlorococcus marinus MIT 9301
KEGG pathway pmg00230
Class: Metabolism > Nucleotide metabolism

## Modules complete in this genome
  De novo purine biosynthesis, PRPP + glutamine => IMP (M00048)
  Adenine ribonucleotide biosynthesis, IMP => ADP,ATP (M00049)
  Guanine ribonucleotide biosynthesis, IMP => GDP,GTP (M00050)
  PRPP biosynthesis, ribose-5P => PRPP (M00005)
